fatty acid beta-oxidation II (peroxisome) in Parabacteroides distasonis CL03T12C09
Subsystem of 999416.50 (emmamglass/PATHGENN), a genome-scale metabolic model of Parabacteroides distasonis CL03T12C09. It holds 3 reactions and 2 genes.
The model file names no subsystems; reactions are grouped by the subsystem or pathway that their identifiers have in BiGG, VMH, KEGG or MetaCyc, so a group may be only a fragment of its pathway.
Identifiers like laj:A0128_11770 are KEGG genes, often of other species, which seem to stand in for this genome's matching genes.

- Myristoyl-CoA + O2 -> (2E)-Tetradecenoyl-CoA + H2O2 in the cytosol. Acyl-Coa Oxidase (EC 1.3.3.6), encoded by laj:A0128_11770.
- O2 + Palmitoyl-CoA -> (2E)-Hexadecenoyl-CoA + H2O2 in the cytosol. Acyl-Coa Oxidase (EC 1.3.3.6), encoded by laj:A0128_11770.
- Hexanoyl-CoA + O2 -> (2E)-Hexenoyl-CoA + H2O2 in the cytosol. Acyl-Coa Oxidase (EC 1.3.3.6), encoded by laj:A0128_11770 or fnu:FN1424.

Genes: laj:A0128_11770, fnu:FN1424